Pathway: Fatty acid metabolism - Candidatus Nitrosopelagicus brevis
KEGG pathway nbv01212
Organism: Candidatus Nitrosopelagicus brevis (Prokaryotes > Archaea > Nitrososphaerota > Nitrosopelagicus)
Genes are placed on KEGG's reference pathway by orthology. The organism may not use every step.
Class: Pathway map

Reactions:
  Acetoacetyl-[acp] => (3R)-3-Hydroxybutanoyl-[acyl-carrier protein]. (3R)-3-Hydroxybutanoyl-[acyl-carrier protein] + NADP+ <=> Acetoacetyl-[acp] + NADPH + H+ (R04533, EC 1.1.1.100). Catalysed by 3-oxoacyl-[acyl-carrier protein] reductase: T478_0329.
  3-Oxohexanoyl-[acp] => (3R)-3-Hydroxyhexanoyl-[acyl-carrier protein]. (3R)-3-Hydroxyhexanoyl-[acyl-carrier protein] + NADP+ <=> 3-Oxohexanoyl-[acp] + NADPH + H+ (R04953, EC 1.1.1.100). Catalysed by 3-oxoacyl-[acyl-carrier protein] reductase: T478_0329.
  3-Oxooctanoyl-[acp] => (3R)-3-Hydroxyoctanoyl-[acyl-carrier protein]. (3R)-3-Hydroxyoctanoyl-[acyl-carrier protein] + NADP+ <=> 3-Oxooctanoyl-[acp] + NADPH + H+ (R04536, EC 1.1.1.100). Catalysed by 3-oxoacyl-[acyl-carrier protein] reductase: T478_0329.
  3-Oxodecanoyl-[acp] => (3R)-3-Hydroxydecanoyl-[acyl-carrier protein]. (3R)-3-Hydroxydecanoyl-[acyl-carrier protein] + NADP+ <=> 3-Oxodecanoyl-[acp] + NADPH (R04534, EC 1.1.1.100). Catalysed by 3-oxoacyl-[acyl-carrier protein] reductase: T478_0329.
  3-Oxododecanoyl-[acp] => (3R)-3-Hydroxydodecanoyl-[acyl-carrier protein]. (3R)-3-Hydroxydodecanoyl-[acyl-carrier protein] + NADP+ <=> 3-Oxododecanoyl-[acp] + NADPH + H+ (R04964, EC 1.1.1.100). Catalysed by 3-oxoacyl-[acyl-carrier protein] reductase: T478_0329.
  3-Oxotetradecanoyl-[acp] => (3R)-3-Hydroxytetradecanoyl-[acyl-carrier protein]. (3R)-3-Hydroxytetradecanoyl-[acyl-carrier protein] + NADP+ <=> 3-Oxotetradecanoyl-[acp] + NADPH + H+ (R04566, EC 1.1.1.100). Catalysed by 3-oxoacyl-[acyl-carrier protein] reductase: T478_0329.
  3-Oxohexadecanoyl-[acp] => (3R)-3-Hydroxypalmitoyl-[acyl-carrier protein]. (3R)-3-Hydroxypalmitoyl-[acyl-carrier protein] + NADP+ <=> 3-Oxohexadecanoyl-[acp] + NADPH + H+ (R04543, EC 1.1.1.100). Catalysed by 3-oxoacyl-[acyl-carrier protein] reductase: T478_0329.
  3-Oxohexanoyl-CoA <=> Butanoyl-CoA + Acetyl-CoA. Acetyl-CoA + Butanoyl-CoA <=> CoA + 3-Oxohexanoyl-CoA (R01177, EC 2.3.1.9). Catalysed by acetyl-CoA C-acetyltransferase: T478_0739, T478_1345.
  Acetoacetyl-CoA <=> Acetyl-CoA. 2 Acetyl-CoA <=> CoA + Acetoacetyl-CoA (R00238, EC 2.3.1.9). Catalysed by acetyl-CoA C-acetyltransferase: T478_0739, T478_1345.
  3-Oxostearoyl-[acp] => (3R)-3-Hydroxyoctadecanoyl-[acyl-carrier protein]. 3-Oxostearoyl-[acp] + NADPH + H+ <=> (3R)-3-Hydroxyoctadecanoyl-[acyl-carrier protein] + NADP+ (R07763, EC 1.1.1.100). Catalysed by 3-oxoacyl-[acyl-carrier protein] reductase: T478_0329.
